Alternate Carbon Metabolism in Limosilactobacillus reuteri
Subsystem of Lreu_LR3 (Lactobacillus_reuteri_MM41A_GEM), a genome-scale metabolic model of Limosilactobacillus reuteri. It holds 51 reactions and 97 genes.
The model file names no subsystems; reactions are grouped by the subsystem or pathway that their identifiers have in BiGG, VMH, KEGG or MetaCyc, so a group may be only a fragment of its pathway.

- Adenosine + H2O => Adenine + D-Ribose in the cytosol. Adenosine hydrolase (EC 3.2.2.1, 3.2.2.7, 3.2.2.8), encoded by DKZ29_11475 or lp_2825_missing or DKZ29_09725.
- ATP + D-Ribose => ADP + H+ + Alpha-D-Ribose 5-phosphate in the cytosol. Ribokinase (EC 2.7.1.15), encoded by (DKZ29_08415 or (lp_3660_missing or lp_0500_missing or DKZ29_08605)) or (DKZ29_07155 or DKZ29_08415).
- Alpha-D-Ribose 1-phosphate <=> Alpha-D-Ribose 5-phosphate in the cytosol. Phosphopentomutase (EC 5.4.2.-, 5.4.2.2, 5.4.2.7), encoded by DKZ29_05115 or DKZ29_07265.
- H2O + Alpha-D-Ribose 5-phosphate => Phosphate + D-Ribose in the cytosol. Ribose 5-phosphate phosphatase, encoded by b2293_missing or b2690_missing or DKZ29_04125 or DKZ29_10710 or DKZ29_11130.
- D-Glyceraldehyde + H+ + NADH <=> Glycerol + NAD+ in the cytosol. Alcohol dehydrogenase (glycerol) (EC 1.1.1.21, 1.1.1.72), encoded by ((DKZ29_09440 or (DKZ29_11555 or DKZ29_02675)) or (lp_2873_missing or DKZ29_09440)) or (DKZ29_02915 or DKZ29_09440).
- Glycerol + NAD+ => Dihydroxyacetone + H+ + NADH in the cytosol. Glycerol dehydrogenase (EC 1.1.1.6), encoded by DKZ29_03680.
- Dihydroxyacetone + Phosphoenolpyruvate => Dihydroxyacetone phosphate + Pyruvate in the cytosol. Dihydroxyacetone phosphotransferase (EC 2.7.1.121), encoded by ((DKZ29_09275 and LLMG_RS01350_missing and LLMG_RS01335_missing and LLMG_RS01355_missing and DKZ29_06610) or (b2415_missing and b1198_missing and b1200_missing and DKZ29_09270 and b1199_missing)) or (((lp_0166_missing and lp_0169_missing) and lp_0170_missing and DKZ29_09275 and DKZ29_06610) or ((lp_0168_missing and lp_0169_missing) and lp_0170_missing and DKZ29_09275 and DKZ29_06610)).
- Dihydroxyacetone phosphate + H2O => Dihydroxyacetone + Phosphate in the cytosol. Alkaline phosphatase (EC 3.1.3.-, 3.1.3.1, 3.1.3.2), encoded by DKZ29_05560 or DKZ29_03685.
- Glycerol 3-phosphate + NADP+ <=> Dihydroxyacetone phosphate + H+ + NADPH in the cytosol. Glycerol-3-phosphate dehydrogenase (NADP) (EC 1.1.1.94), encoded by DKZ29_02930.
- D-Tagatose 1,6-biphosphate <=> Dihydroxyacetone phosphate + Glyceraldehyde 3-phosphate in the cytosol. Tagatose-bisphosphate aldolase (EC 4.1.2.40), encoded by (b3132_missing and DKZ29_10480) or (b2095_missing and b2096_missing).
- ATP + Glycerol => ADP + Glycerol 3-phosphate + H+ in the cytosol. Glycerol kinase (EC 2.7.1.30), encoded by (LLMG_RS05335_missing or DKZ29_10780) or (lp_0834_missing or DKZ29_10780).
- Glycerol 3-phosphate + H2O => Glycerol + Phosphate in the cytosol. Glycerol-3-phosphatase (EC 3.1.3.21), encoded by DKZ29_04125 or DKZ29_10710.
- L-Arabinose <=> L-Ribulose in the cytosol. L-arabinose isomerase (EC 5.3.1.4, 5.3.1.5), encoded by DKZ29_08940.
- ATP + L-Ribulose => ADP + H+ + L-Ribulose 5-phosphate in the cytosol. L-ribulokinase (L-ribulose) (EC 2.7.1.16), encoded by DKZ29_08930.
- L-Ribulose 5-phosphate <=> D-Xylulose 5-phosphate in the cytosol. L-ribulose-phosphate 4-epimerase (EC 5.1.3.4), encoded by b4198_missing or DKZ29_08935 or b3583_missing.
- 6-Phospho-beta-D-glucosyl-(1,4)-D-glucose + H2O => D-Glucose 6-phosphate + D-Glucose in the cytosol. 6-phospho-beta-glucosidase, encoded by DKZ29_10125.
- D-Glucose 1-phosphate <=> D-Glucose 6-phosphate in the cytosol. Phosphoglucomutase (EC 5.4.2.2, 5.4.2.5, 5.4.2.8), encoded by (DKZ29_08440 or (b0688_missing or b2690_missing or DKZ29_05335)) or DKZ29_02975.
- Acetyl-CoA + D-Glucose <=> 6-Acetyl-D-glucose + CoA in the cytosol. D-glucose O-acetyltransferase (EC 2.3.1.79), encoded by DKZ29_08945.
- Phosphate + Trehalose <=> Beta D Glucose 1 phosphate + D-Glucose in the cytosol. maltose phosphorylase, encoded by DKZ29_05330.
- Cytidine + H2O => Cytosine + D-Ribose in the cytosol. Cytidine hydrolase (EC 3.2.2.3, 3.2.2.8), encoded by DKZ29_03290 or b2162_missing or DKZ29_09725.
- 2,5-diketo-D-gluconate + H+ + NADPH => 2-Dehydro-L-gulonate + NADP+ in the cytosol. 2,5-diketo-D-gluconate reductase, encoded by (DKZ29_11220 or b0207_missing) or (DKZ29_11220 or DKZ29_05620 or DKZ29_08950 or LAR_RS04980_missing).
- 2,5-diketo-D-gluconate + H+ + NADH => 5-Dehydro-D-gluconate + NAD+ in the cytosol. 2,5-diketo-D-gluconate reductase (NADH), encoded by DKZ29_11220 or DKZ29_05620 or DKZ29_08950 or LAR_RS04980_missing.
- 2,5-diketo-D-gluconate + H+ + NADPH => 5-Dehydro-D-gluconate + NADP+ in the cytosol. 2,5-diketo-D-gluconate reductase (NADPH) (EC 1.1.1.-, 1.1.1.215), encoded by DKZ29_11220 or DKZ29_05620 or DKZ29_08950 or LAR_RS04980_missing.
- ATP + Deoxyribose => 2-Deoxy-D-ribose 5-phosphate + ADP + H+ in the cytosol. Deoxyribokinase (EC 2.7.1.15), encoded by (DKZ29_08415 or (lp_0500_missing or DKZ29_08605 or lp_3660_missing)) or (DKZ29_07155 or DKZ29_08415).
- 2-Deoxy-D-ribose 5-phosphate => Acetaldehyde + Glyceraldehyde 3-phosphate in the cytosol. Deoxyribose-phosphate aldolase (EC 4.1.2.4), encoded by DKZ29_05110.
- Acetaldehyde + H2O + NAD+ => Acetate + 2 H+ + NADH in the cytosol. aldehyde dehydrogenase (acetaldehyde, NAD) (EC 1.2.1.3, 1.2.1.5), encoded by DKZ29_02675.
- 2-Deoxy-D-ribose 1-phosphate <=> 2-Deoxy-D-ribose 5-phosphate in the cytosol. Phosphopentomutase 2 (deoxyribose) (EC 5.4.2.7), encoded by DKZ29_05115 or DKZ29_07265.
- D-Erythrose 4-phosphate + H2O => D-erythrose + Phosphate in the cytosol. Erythrose-4-phosphate phosphatase, encoded by b3826_missing or b2293_missing or DKZ29_04125 or b2690_missing or b1727_missing.
- D-Fructose 1-phosphate + H2O => D-Fructose + Phosphate in the cytosol. D-fructose 1-phosphate phosphatase, encoded by DKZ29_04125 or b2690_missing or b2293_missing or DKZ29_11130.
- D-Glucosamine 6-phosphate + H2O => D-Fructose 6-phosphate + Ammonium in the cytosol. Glucosamine-6-phosphate deaminase (EC 3.5.99.6), encoded by DKZ29_10910.
- D-Fructose 6-phosphate + H2O => D-Fructose + Phosphate in the cytosol. D-fructose 6-phosphate phosphatase, encoded by b2293_missing or DKZ29_11130 or DKZ29_04125 or b2690_missing or b3826_missing.
- D-Mannitol 1-phosphate + NAD+ <=> D-Fructose 6-phosphate + H+ + NADH in the cytosol. mannitol-1-phosphate 5-dehydrogenase (EC 1.1.1.17), encoded by DKZ29_03845.
- D-Mannose 6-phosphate <=> D-Fructose 6-phosphate in the cytosol. Mannose-6-phosphate isomerase (EC 5.3.1.8), encoded by DKZ29_09500.
- H2O [cytosol] + Melibiose [default] => D-Galactose [cytosol] + D-Glucose [cytosol]. a galactosidase melibiose (EC 3.2.1.22), encoded by DKZ29_03135.
- ATP + D-Galactose <=> ADP + Alpha-D-Galactose 1-phosphate + H+ in the cytosol. Galactokinase (EC 2.7.1.6), encoded by DKZ29_05575.
- Gamma-glutamyl-gamma aminobutyric acid + H2O => 4-Aminobutanoate + L-Glutamate in the cytosol. Gamma-glutamyl-gamma-aminobutyric acid hydrolase (EC 3.5.1.94), encoded by DKZ29_05350.
- ATP + D Gluconate => 6-Phospho-D-gluconate + ADP + H+ in the cytosol. Gluconokinase (EC 2.7.1.12), encoded by DKZ29_07460.
- H2O + Lactose => D-Galactose + D-Glucose in the cytosol. B-galactosidase (EC 3.2.1.108, 3.2.1.23), encoded by (DKZ29_02500 and DKZ29_02505) or (DKZ29_02505 or DKZ29_11275).
- Acetyl-CoA + Maltose => Acetyl-maltose + CoA in the cytosol. Maltose O-acetyltransferase (EC 2.3.1.79), encoded by ((DKZ29_08495 or LLMG_RS08595_missing) or DKZ29_08945) or (lp_2550_missing or lp_2878_missing or DKZ29_08945).
- H+ + Oxalyl-CoA => CO2 + Formyl-CoA(4-) in the cytosol. Oxalyl-CoA decarboxylase (EC 4.1.1.8), encoded by DKZ29_09000.
- 2-Phosphoglycolate + H2O => Glycolate + Phosphate in the cytosol. phosphoglycolate phosphatase (EC 3.1.3.18), encoded by DKZ29_10865.
- D-Mannose 1-phosphate [default] <=> D-Mannose 6-phosphate [cytosol]. phosphomannomutase (EC 5.4.2.8), encoded by DKZ29_02975.
- H2O + D-Mannose 6-phosphate => D-Mannose + Phosphate in the cytosol. Mannose 6-phosphate phosphatase, encoded by DKZ29_11130 or DKZ29_04125 or b1727_missing or b3826_missing.
- (R)-Propane-1,2-diol => H2O + Propanal in the cytosol. propanediol dehydratase (EC 4.2.1.28), encoded by DKZ29_02085 and DKZ29_02080 and DKZ29_02075.
- Phosphate + Propanoyl-CoA => CoA + Propanoyl phosphate in the cytosol. Phosphate acetyltransferase (EC 2.3.1.222, 2.3.1.8), encoded by DKZ29_10525 or DKZ29_02110.
- H2O [cytosol] + Sucrose [default] => D-Fructose [cytosol] + D-Glucose [cytosol]. alpha-glucoside glucohydrolase (EC 2.4.1.10, 2.4.1.4, 2.4.1.9), encoded by DKZ29_10690.
- H2O + Alpha,alpha'-Trehalose 6-phosphate => D-Glucose 6-phosphate + D-Glucose in the cytosol. Trehalose-6-phosphate hydrolase (EC 3.2.1.122, 3.2.1.93), encoded by DKZ29_05430.
- UDPglucose <=> UDPgalactose in the cytosol. UDPglucose 4-epimerase (EC 5.1.3.2), encoded by DKZ29_02770 or lp_1200_missing or lp_2105_missing or lp_3481_missing.
- NAD+ + (-)-Ureidoglycolate => H+ + NADH + Oxalureate in the cytosol. Ureidoglycolate dehydrogenase (EC 1.1.1.154, 1.1.1.350), encoded by DKZ29_05690.
- H2O + Uridine => D-Ribose + Uracil in the cytosol. Uridine hydrolase (EC 3.2.2.3), encoded by DKZ29_03290 or b2162_missing or DKZ29_09725.
- ATP + D-Xylulose => ADP + H+ + D-Xylulose 5-phosphate in the cytosol. Xylulokinase (EC 2.7.1.17), encoded by (b0063_missing or DKZ29_07460) or DKZ29_08515.